One subsystem of NT5011 (franciscozorrilla/melanie_screen_GEMs), a genome-scale metabolic model of an organism or community that the file does not name: 3 reactions and 1 gene.
The model file names no subsystems; reactions are grouped by the subsystem or pathway that their identifiers have in BiGG, VMH, KEGG or MetaCyc, so a group may be only a fragment of its pathway.

- 3 H2O + 3 NADP+ + Methanethiol <-> 4 H+ + Methanesulfonate + 3 NADPH in the cytosol. Metanesulfonate reductase  NADPH2 (EC 1.8.2.2), no gene assigned.
- 8 H+ + Sulfite + 3 Ferredoxin (reduced form 4:2) -> 3 H2O + Hydrogen sulfide + 3 Ferredoxin (oxidized form 4:2) in the cytosol. Sulfite reductase (ferredoxin dependent), encoded by NZ_LR027880_1_300.
- 5 H+ + 3 NADPH + Sulfite -> 3 H2O + Hydrogen sulfide + 3 NADP+ in the cytosol. Sulfite reductase (NADPH2) (EC 1.8.1.2), encoded by NZ_LR027880_1_300.

Subsystem: Sulfur metabolism